SRR9220198.asm1 (Gibbons-Lab/2021_microbiome_course_data): Threonine and Lysine Metabolism
Organism: an organism or community that the file does not name
16 reactions and 20 genes.
The model file names no subsystems; reactions are grouped by the subsystem or pathway that their identifiers have in BiGG, VMH, KEGG or MetaCyc, so a group may be only a fragment of its pathway.

reaction | equation | compartment | EC | gene rule | PMID
Aspartate kinase | L-Aspartate + ATP ⇌ 4-Phospho-L-aspartate + ADP | cytosol | 2.7.2.4 | k141_23_312 or k141_26_42 | -
Aspartate-semialdehyde dehydrogenase | L-Aspartate 4-semialdehyde + NADP+ + Phosphate ⇌ 4-Phospho-L-aspartate + H+ + NADPH | cytosol | 1.2.1.11 | k141_23_310 | -
L-allo-threonine dehydrogenase | L-Allo-threonine + NADP+ ⇌ L-2-Amino-3-oxobutanoate + H+ + NADPH | cytosol | 1.1.1.381 | - | -
Homoserine dehydrogenase (NADPH) | L-Homoserine + NADP+ ⇌ L-Aspartate 4-semialdehyde + H+ + NADPH | cytosol | 1.1.1.3 | k141_0_92 or k141_23_312 | -
Dihydrodipicolinate synthase | L-Aspartate 4-semialdehyde + Pyruvate → 2,3-Dihydrodipicolinate + 2 H2O + H+ | cytosol | - | k141_26_21 | -
Dihydrodipicolinate reductase (NADPH) | 2,3-Dihydrodipicolinate + H+ + NADPH → NADP+ + 2,3,4,5-Tetrahydrodipicolinate | cytosol | 1.3.1.26 | k141_26_24 | -
Tetrahydrodipicolinate succinylase | H2O + Succinyl-CoA + 2,3,4,5-Tetrahydrodipicolinate → CoA + N-Succinyl-2-L-amino-6-oxoheptanedioate | cytosol | 2.3.1.117 | k141_29_33 | -
Succinyldiaminopimelate transaminase | 2-Oxoglutarate + N-Succinyl-LL-2,6-diaminoheptanedioate ⇌ L-Glutamate + N-Succinyl-2-L-amino-6-oxoheptanedioate | cytosol | 2.6.1.17 | k141_18_13 or k141_21_159 or k141_23_249 or k141_2_39 or k141_2_514 | -
Homoserine kinase | ATP + L-Homoserine → ADP + H+ + O-Phospho-L-homoserine | cytosol | 2.7.1.39 | k141_0_93 | -
Threonine synthase | H2O + O-Phospho-L-homoserine → Phosphate + L-Threonine | cytosol | 4.2.3.1 | k141_2_479 | -
Threonine aldolase | L-Threonine → Acetaldehyde + Glycine | cytosol | 4.1.2.48, 4.1.2.5 | k141_2_478 or k141_2_70 | -
Phospho-L-threonine phosphatase (periplasmic) | H2O + L-Threonine O-3-phosphate → Phosphate + L-Threonine | periplasm | 3.1.3 | k141_25_17 | -
Succinyl-diaminopimelate desuccinylase | H2O + N-Succinyl-LL-2,6-diaminoheptanedioate → LL-2,6-Diaminoheptanedioate + Succinate | cytosol | 3.5.1.18 | k141_23_205 | -
Diaminopimelate epimerase | LL-2,6-Diaminoheptanedioate ⇌ Meso-2,6-Diaminoheptanedioate | cytosol | 5.1.1.7 | k141_21_206 | -
Diaminopimelate decarboxylase | Meso-2,6-Diaminoheptanedioate + H+ → CO2 + L-Lysine | cytosol | 4.1.1.20 | k141_0_91 | -
L-allo-Threonine Aldolase | L-Allo-threonine → Acetaldehyde + Glycine | cytosol | - | k141_2_478 | -